Glyoxylate and dicarboxylate metabolism in an organism or community that the file does not name
Subsystem of allOutput (diCenzo-GC/S_meliloti_pSymA_swapping), a genome-scale metabolic model of an organism or community that the file does not name. It holds 19 reactions and 43 genes.
The model file names no subsystems; reactions are grouped by the subsystem or pathway that their identifiers have in BiGG, VMH, KEGG or MetaCyc, so a group may be only a fragment of its pathway.

reaction | equation | compartment | EC | gene rule | PMID
rxn00979_c0: glycolaldehyde:NAD+ oxidoreductase | NAD + H2O + Glycolaldehyde -> NADH + 2 H+ + Glycolate | cytosol | 1.2.1.21 | unknown gene | -
rxn00324_c0: Glycolate:NADP+ oxidoreductase | NADP + Glycolate <-> NADPH + H+ + Glyoxalate | cytosol | 1.1.1.26, 1.1.1.79 | Annotated_BL225C.CDS.10415 and (Annotated_BL225C.CDS.10501 or Annotated_BL225C.CDS.10415 or Annotated_BL225C.CDS.9434 or Annotated_BL225C.CDS.12864) | -
rxn00010_c0: Glyoxylate carboxy-lyase (dimerizing) | H+ + 2 Glyoxalate -> CO2 + Tartronate semialdehyde | cytosol | 4.1.1.47 | Annotated_BL225C.CDS.13546 | -
rxn01015_c0: Hydroxypyruvate ketol-isomerase | Hydroxypyruvate <-> Tartronate semialdehyde | cytosol | 5.3.1.22 | Annotated_BL225C.CDS.13558 or Annotated_BL225C.CDS.13547 | -
rxn01280_c0: Glycerate NAD oxidoreductase | NAD + Glycerate <-> NADH + H+ + Tartronate semialdehyde | cytosol | 1.1.1.60 | Annotated_BL225C.CDS.8761 or Annotated_BL225C.CDS.8589 or Annotated_BL225C.CDS.13559 or Annotated_BL225C.CDS.13548 | -
rxn01281_c0: Glycerate NADP oxidoreductase | NADP + Glycerate <-> NADPH + H+ + Tartronate semialdehyde | cytosol | 1.1.1.60 | Annotated_BL225C.CDS.8761 or Annotated_BL225C.CDS.8589 or Annotated_BL225C.CDS.13559 or Annotated_BL225C.CDS.13548 | -
rxn00328_c0: 4-Hydroxy-2-oxoglutarate glyoxylate-lyase | 4-Hydroxy-2-oxoglutarate <-> Pyruvate + Glyoxalate | cytosol | 4.1.3.16, 4.1.3.42 | Annotated_BL225C.CDS.9515 or Annotated_BL225C.CDS.9846 | -
rxn00336_c0: Isocitrate glyoxylate-lyase | Isocitrate <-> Succinate + Glyoxalate | cytosol | 4.1.3.1 | Annotated_BL225C.CDS.7465 | -
rxn00512_c0: Glycolate:NAD+ oxidoreductase | NAD + Glycolate <-> NADH + H+ + Glyoxalate | cytosol | 1.1.1.26, 1.1.1.29, 1.1.99.14 | Annotated_BL225C.CDS.10415 and (Annotated_BL225C.CDS.10501 or Annotated_BL225C.CDS.10415 or Annotated_BL225C.CDS.9434 or Annotated_BL225C.CDS.12864) | -
rxn00333_c0: (S)-2-Hydroxy-acid:oxygen 2-oxidoreductase | O2 + Glycolate -> H2O2 + Glyoxalate | cytosol | 1.1.3.15 | Annotated_BL225C.CDS.7535 and Annotated_BL225C.CDS.7536 and Annotated_BL225C.CDS.425 | -
rxn00006_c0: hydrogen-peroxide:hydrogen-peroxide oxidoreductase | 2 H2O2 -> 2 H2O + O2 | cytosol | 1.11.1.21, 1.11.1.6 | Annotated_BL225C.CDS.13366 or Annotated_BL225C.CDS.10912 or Annotated_BL225C.CDS.7522 | -
rxn00691_c0: 10-Formyltetrahydrofolate amidohydrolase | H2O + 10-Formyltetrahydrofolate -> Tetrahydrofolate + H+ + Formate | cytosol | 3.5.1.10 | (Annotated_BL225C.CDS.9899 or Annotated_BL225C.CDS.10340) or (Annotated_BL225C.CDS.11399) | -
rxn00371_c0: Formate:NAD+ oxidoreductase | NAD + Formate -> NADH + CO2 | cytosol | 1.17.1.9, 1.2.1.2 | Annotated_BL225C.CDS.7944 or Annotated_BL225C.CDS.10929 or Annotated_BL225C.CDS.11203 or Annotated_BL225C.CDS.9968 | -
rxn00371: Formate:NAD+ oxidoreductase | NAD + Formate -> NADH + CO2 | cytosol | 1.17.1.9, 1.2.1.2 | ((Annotated_BL225C.CDS.9972 and Annotated_BL225C.CDS.9971 and Annotated_BL225C.CDS.9969 and Annotated_BL225C.CDS.9968 and Annotated_BL225C.CDS.9967) or (Annotated_BL225C.CDS.10927 and Annotated_BL225C.CDS.10928 and Annotated_BL225C.CDS.10929 and Annotated_BL225C.CDS.10930)) or ((Annotated_BL225C.CDS.10926) or (Annotated_BL225C.CDS.7063 or Annotated_BL225C.CDS.2837)) | -
rxn00980_c0: 2-Phosphoglycolate phosphohydrolase | H2O + 2-Phosphoglycolate -> H+ + Phosphate + Glycolate | cytosol | 3.1.3.18 | Annotated_BL225C.CDS.7682 or Annotated_BL225C.CDS.8742 | -
rxn01453_c0: 3 Hydroxybutanoyl CoA NADP oxidoreductase | NADP + (R)-3-Hydroxybutanoyl-CoA <-> NADPH + H+ + Acetoacetyl-CoA | cytosol | 1.1.1.36 | Annotated_BL225C.CDS.10168 | -
rxn01847_c0: meso-Tartaric acid:NAD+ oxidoreductase | NAD + meso-Tartrate <-> NADH + H+ + Oxaloglycolate | cytosol | 1.1.1.93 | Annotated_BL225C.CDS.10619 and Annotated_BL225C.CDS.10619 | -
rxn04143_c0: tartrate dehydrogenase | NAD + Tartrate <-> NADH + H+ + Oxaloglycolate | cytosol | 1.1.1.93 | Annotated_BL225C.CDS.10619 and Annotated_BL225C.CDS.10619 | -
rxn02168_c0: (3R)-3-Hydroxybutanoyl-CoA hydro-lyase | (R)-3-Hydroxybutanoyl-CoA <-> H2O + Crotonyl-CoA | cytosol | 4.2.1.55 | Annotated_BL225C.CDS.11785 or Annotated_BL225C.CDS.10205 | -